Nitrogen metabolism in an organism or community that the file does not name
Subsystem of bin8.mdl (vicru93/Community-scale-metabolic-modelling-in-AD), a genome-scale metabolic model of an organism or community that the file does not name. It holds 3 reactions and 4 genes.
The model file names no subsystems; reactions are grouped by the subsystem or pathway that their identifiers have in BiGG, VMH, KEGG or MetaCyc, so a group may be only a fragment of its pathway.

1. ammonia:NAD+ oxidoreductase (rxn00109_c0), EC 1.7.1.10, 1.7.99.1
   H2O + NAD + NH3 ⇌ NADH + 2 H+ + Hydroxylamine  (cytosol)
   Genes: bin8_IDBA_re-assembly_contigs.fa_assembly.RAST.CDS.268 and bin8_IDBA_re-assembly_contigs.fa_assembly.RAST.CDS.1299 and bin8_IDBA_re-assembly_contigs.fa_assembly.RAST.CDS.1299_mRNA and bin8_IDBA_re-assembly_contigs.fa_assembly.RAST.CDS.268_mRNA
   Rhea 20584; KEGG R00143; MetaNetX MNXR100556

2. carbamate hydro-lyase (rxn05064_c0), EC 4.2.1.104, 3.5.1.110
   2 H+ + Carbamate → CO2 + NH3  (cytosol)
   Rhea 15650, 15652; KEGG R07316; MetaNetX MNXR96481

3. carbonate hydro-lyase (carbon-dioxide-forming) (rxn00102_c0), EC 4.2.1.1
   H2O + CO2 → H+ + H2CO3  (cytosol)
   Rhea 10751; KEGG R00132, R10092; MetaNetX MNXR100482, MNXR138493